One subsystem of Path2Models BMID000000141933, a genome-scale metabolic model of Escherichia coli O17:K52:H18 (strain UMN026 / ExPEC): 5 reactions and 3 genes.
The model assigns no subsystems; reactions are grouped by the KEGG pathway of their KEGG reaction, so a group may be only a fragment of its pathway. Arrows are two-way because the pipeline did not curate directions.

- glycerone phosphate <-> D-glyceraldehyde 3-phosphate in the intracellular. D-glyceraldehyde-3-phosphate aldose-ketose-isomerase (EC 5.3.1.1), encoded by ECUMN_4447. KEGG R01015.
- H2O + 1D-myo-inositol 3-phosphate(2-) <-> myo-inositol + phosphate in the intracellular. 1D-myo-Inositol 3-phosphate phosphohydrolase (EC 3.1.3.25), encoded by ECUMN_2853. KEGG R01187.
- H2O + 1D-myo-inositol 4-phosphate(2-) <-> myo-inositol + phosphate in the intracellular. 1D-myo-Inositol 4-phosphate phosphohydrolase (EC 3.1.3.25), encoded by ECUMN_2853. KEGG R01186.
- H2O + 1D-myo-inositol 1-phosphate(2-) <-> myo-inositol + phosphate in the intracellular. 1D-myo-Inositol 1-phosphate phosphohydrolase (EC 3.1.3.25), encoded by ECUMN_2853. KEGG R01185.
- H2O + 1D-myo-inositol hexakisphosphate <-> 1D-myo-inositol 1,2,3,5,6-pentakisphosphate(10-) + phosphate in the intracellular. myo-inositol-hexakisphosphate 4-phosphohydrolase (EC 3.1.3.26, 3.1.3.62), encoded by ECUMN_1170. KEGG R03372.

Subsystem: Inositol phosphate metabolism